One subsystem of Path2Models BMID000000142726, a genome-scale metabolic model of Streptococcus pyogenes M1 476: 17 reactions and 24 genes.
The model assigns no subsystems; reactions are grouped by the KEGG pathway of their KEGG reaction, so a group may be only a fragment of its pathway. Arrows are two-way because the pipeline did not curate directions.

1. alpha-D-Glucose 1-phosphate 1,6-phosphomutase, EC 5.4.2.10, 5.4.2.2, 5.4.2.5, 5.4.2.6, 5.4.2.8
   alpha-D-glucose 6-phosphate(2-) <=> alpha-D-glucose 1-phosphate(2-)  (intracellular)
   Genes: M1GAS476_0996

2. UTP:alpha-D-glucose-1-phosphate uridylyltransferase, EC 2.7.7.9
   H(+) + diphosphate(3-) + UDP-D-glucose(2-) <=> H(+) + UTP (3-) + alpha-D-glucose 1-phosphate(2-)  (intracellular)
   Genes: M1GAS476_1762 or M1GAS476_1905

3. UTP:D-Tagatose 6-phosphate 1-phosphotransferase, EC 2.7.1.11
   2 H(+) + D-tagatose 1,6-bisphosphate + UDP <=> UTP (3-) + D-tagatofuranose 6-phosphate(2-)  (intracellular)
   Genes: M1GAS476_1044 or M1GAS476_0297 or M1GAS476_1474

4. ATP:D-tagatose-6-phosphate 1-phosphotransferase, EC 2.7.1.11, 2.7.1.144, 2.7.1.145, 2.7.1.56
   H(+) + D-tagatose 1,6-bisphosphate + ADP <=> ATP + D-tagatofuranose 6-phosphate(2-)  (intracellular)
   Genes: M1GAS476_0297 or M1GAS476_1474 or M1GAS476_1044

5. CTP:D-Tagatose 6-phosphate 1-phosphotransferase, EC 2.7.1.11
   2 H(+) + D-tagatose 1,6-bisphosphate + CDP <=> CTP(3-) + D-tagatofuranose 6-phosphate(2-)  (intracellular)
   Genes: M1GAS476_1044 or M1GAS476_0297 or M1GAS476_1474

6. ITP:D-Tagatose 6-phosphate 1-phosphotransferase, EC 2.7.1.11
   2 H(+) + D-tagatose 1,6-bisphosphate + IDP <=> ITP(3-) + D-tagatofuranose 6-phosphate(2-)  (intracellular)
   Genes: M1GAS476_1044 or M1GAS476_0297 or M1GAS476_1474

7. D-Galactose 6-phosphate ketol-isomerase, EC 5.3.1.26
   D-tagatofuranose 6-phosphate(2-) <=> D-galactose 6-phosphate  (intracellular)
   Genes: M1GAS476_0295 or M1GAS476_0296 or M1GAS476_1475 or M1GAS476_1476

8. Lactose 6-phosphate 6-phosphogalactohydrolase, EC 3.2.1.85
   H2O + lactose 6-phosphate <=> beta-D-glucose + D-galactose 6-phosphate  (intracellular)
   Genes: M1GAS476_0301

9. ATP:alpha-D-glucose 6-phosphotransferase, EC 2.7.1.1, 2.7.1.2
   H(+) + alpha-D-glucose 6-phosphate(2-) + ADP <=> ATP + alpha-D-glucose  (intracellular)
   Genes: M1GAS476_1323

10. alpha-D-Glucose 6-phosphate phosphohydrolase, EC 3.1.3.9
   H2O + alpha-D-glucose 6-phosphate(2-) <=> phosphate + alpha-D-glucose  (intracellular)
   Genes: M1GAS476_1323

11. Protein-N(pai)-phosphohistidine:sugar N(pai)-phosphotransferase, EC 2.7.1.69
   2 H(+) + galactitol 1-phosphate + Protein histidine <=> galactitol + Protein N(pi)-phospho-L-histidine  (intracellular)
   Genes: M1GAS476_1478 or M1GAS476_1479 or M1GAS476_1480

12. Protein-N(pai)-phosphohistidine:sugar N(pai)-phosphotransferase, EC 2.7.1.69
   2 H(+) + lactose 6-phosphate + Protein histidine <=> lactose + Protein N(pi)-phospho-L-histidine  (intracellular)
   Genes: M1GAS476_0299 or M1GAS476_0300

13. Protein-N(pai)-phosphohistidine:N-Acetyl-D-galactosamine N(pai)-phosphotransferase, EC 2.7.1.69
   2 H(+) + Protein histidine + N-acetyl-D-galactosamine 6-phosphate <=> N-acetyl-D-galactosamine + Protein N(pi)-phospho-L-histidine  (intracellular)
   Genes: M1GAS476_0573 or M1GAS476_0574 or M1GAS476_0575 or M1GAS476_0577

14. Protein-N(pai)-phosphohistidine:D-Galactosamine N(pai)-phosphotransferase, EC 2.7.1.69
   2 H(+) + D-galactosamine 6-phosphate + Protein histidine <=> Protein N(pi)-phospho-L-histidine + D-Chondrosamine  (intracellular)
   Genes: M1GAS476_0577

15. D-tagatose 1,6-bisphosphate D-glyceraldehyde-3-phosphate-lyase (glycerone-phosphate-forming), EC 4.1.2.40
   D-tagatose 1,6-bisphosphate <=> D-glyceraldehyde 3-phosphate + glycerone phosphate  (intracellular)
   Genes: M1GAS476_0298 or M1GAS476_1473

16. Stachyose fructohydrolase, EC 3.2.1.26
   stachyose + H2O <=> beta-D-fructofuranose + manninotriose  (intracellular)
   Genes: M1GAS476_1620

17. Raffinose fructohydrolase, EC 3.2.1.26
   H2O + raffinose <=> melibiose + beta-D-fructofuranose  (intracellular)
   Genes: M1GAS476_1620

Genes: M1GAS476_0996, M1GAS476_1323, M1GAS476_1762, M1GAS476_1905, M1GAS476_1478, M1GAS476_1479, M1GAS476_1480, M1GAS476_0297, M1GAS476_1474, M1GAS476_1044, M1GAS476_0298, M1GAS476_1473, M1GAS476_0301, M1GAS476_1620, M1GAS476_0299, M1GAS476_0300, M1GAS476_0295, M1GAS476_0296, M1GAS476_1475, M1GAS476_1476, M1GAS476_0573, M1GAS476_0574, M1GAS476_0575, M1GAS476_0577

Subsystem: Galactose metabolism